AGORA2 Escherichia coli DEC2B: Others
Organism: Escherichia coli DEC2B
6 reactions and 8 genes.

reaction | equation | compartment | EC | gene rule | PMID
CRNCDH: Carnityl-CoA dehydratse | L-Carnitinyl-CoA <=> crotonobetainyl-CoA + H2O | cytosol | 4.2.1.149 | BC68_RS22760 or WP_001339527.1 | -
DHBS: 2,3-dihydroxybenzoate adenylate synthase | 2,3-Dihydroxybenzoate + ATP + H+ => (2,3-Dihydroxybenzoyl)adenylate + Diphosphate | cytosol | 2.7.7.58 | BC68_RS20390 | -
PARGIH: Protein arginine iminohydrolase | L-Arginyl-Protein + H2O + H+ <=> Ammonium + Protein L-citrulline | cytosol | - | BC68_RS20655 | -
PRODTHLOX: NADPH protein-disulfide oxidoreductase | NADP+ + Protein dithiol <=> H+ + NADPH + Protein disulfide | cytosol | - | BC68_RS01010 | -
TPRDPCOAS: triphosphoribosyl-dephospho-CoA synthase | ATP + Dephospho-CoA + H+ <=> Adenine + 2-(5-triphosphoribosyl)-3-dephospho-CoA | cytosol | - | WP_001295473.1 or BC68_RS10050 | -
TRDOXOX: Peptide-methionine thioredoxin-disulfide S-oxidoreductase | H2O + Peptide-L-methionine + Oxidized thioredoxin <=> Peptide-L-methionine (R)-S-oxide + Reduced thioredoxin | cytosol | - | BC68_RS14055 | -

Genes: BC68_RS22760, WP_001339527.1, BC68_RS20390, BC68_RS20655, BC68_RS01010, WP_001295473.1, BC68_RS10050, BC68_RS14055